Xenobiotics metabolism in Salmonella enterica subsp enterica serovar Newport str CVM 35199
Subsystem of AGORA2 Salmonella enterica subsp enterica serovar Newport str CVM 35199, a genome-scale metabolic model of Salmonella enterica subsp enterica serovar Newport str CVM 35199, version 2.01. It holds 48 reactions and 41 genes.

1. alcophosphamide:NAD+ oxidoreductase (APOR)
   Aldophosphamide + H+ + NADH <-> Alcophosphamide + NAD+  (cytosol)
   Genes: SEEN199_RS28775 or WP_000152557.1 or SEEN199_RS39845 or WP_000864928.1 or SEEN199_RS37280 or SEEN199_RS38155

2. 2-carboxybenzaldehyde dehydrogenase (CBZALDDH)
   H2O + NAD+ + o-Formylbenzoic acid <-> 2 H+ + NADH + Phthalate  (cytosol)
   Genes: SEEN199_RS42335 or WP_001289138.1 or WP_000799940.1

3. 2-Hydroxy-6-oxo-6-(2-carboxyphenyl)-hexa-2,4-dienoate hydrolase (HOHDNTH)
   2-Hydroxy-6-oxo-6-(2-carboxyphenyl)-hexa-2,4-dienoate + H2O <-> H+ + 2-Oxopent-4-enoate + Phthalate  (cytosol)
   Genes: SEEN199_RS27460

4. 2-Hydroxy-6-oxo-(2-aminophenyl)-hexa-2,4-dienoate benzoylhydrolase (HOAPHDBH)
   2-Hydroxy-6-oxo-(2-aminophenyl)-hexa-2,4-dienoate + H2O <-> anthranilate + H+ + 2-Oxopent-4-enoate  (cytosol)
   Genes: SEEN199_RS27460

5. 2-Hydroxy-6-oxo-octa-2,4-dienoate acylhydrolase (HOODAH)
   2-Hydroxy-6-oxo-octa-2,4-dienoate + H2O <-> H+ + 2-Oxopent-4-enoate + Propionate  (cytosol)
   Genes: SEEN199_RS27460

6. 2-chloro-2,5-dihydro-5-oxofuran-2-acetate lyase (CDHOFAL)
   H+ + 2,3,5-Trichloro-cis,cis-muconate <-> Hydrochloric Acid + 2,5-Dichloro-carboxymethylenebut-2-en-4-olide  (cytosol)
   Genes: WP_001129708.1

7. 3-Chloro-cis,cis-muconate cycloisomerisation (CLMCI)
   3-Chloro-cis,cis-muconate + H+ <-> Hydrochloric Acid + 4-Carboxymethylenebut-2-en-4-olide  (cytosol)
   Genes: WP_001129708.1

8. 2,5-Dichloro-cis,cis-muconate synthase (DCMS)
   Hydrochloric Acid + trans-2-Chlorodienelactone <-> 2,5-Dichloro-cis,cis-muconate + H+  (cytosol)
   Genes: WP_001129708.1

9. Dichloromethane chloride-lyase (chloride-hydrolysing) (DCMTHCL)
   Dichloromethane + H2O <-> 2 Hydrochloric Acid + formaldehyde  (cytosol)
   Genes: WP_000281718.1 or SEEN199_RS24430 or SEEN199_RS32735

10. formaldehyde:NAD+ oxidoreductase (mycothiol-formylating) (FALDOR)
   formaldehyde + Mycothiol + NAD+ <-> H+ + NADH + S-Formylmycothiol  (cytosol)
   Genes: SEEN199_RS42335 or WP_001289138.1 or WP_000799940.1

11. Cyclohexylamine:oxygen oxidoreductase (deaminating) (CHAOR)
   Cyclohexylamine + H2O + O2 -> Cyclohexanone + Hydrogen peroxide + Ammonium  (cytosol)
   Genes: SEEN199_RS41425 or WP_000989186.1

12. cyclohexane-1,2-dione acylhydrolase (decyclizing) (CHDAH)
   6-Oxohexanoate + H+ <-> Cyclohexan-1,2-dione + H2O  (cytosol)
   Genes: SEEN199_RS28230

13. Cyanohydrin benzaldehyde-lyase (CHNZALDL)
   Cyanohydrin <-> hydrogen cyanide + Ketone  (cytosol)
   Genes: WP_001186147.1

14. cis-2-Chloro-4-carboxymethylenebut-2-en-1,4-olide cis-trans-isomerase (CLCMBCT)
   cis-2-Chlorodienelactone <-> trans-2-Chlorodienelactone  (cytosol)
   Genes: SEEN199_RS28225

15. cis-3-Chloro-2-propene-1-ol:NAD+ oxidoreductase (CLPOR)
   cis-3-Chloro-2-propene-1-ol + NAD+ <-> cis-3-Chloroallyl aldehyde + H+ + NADH  (cytosol)
   Genes: SEEN199_RS39845 or WP_000864928.1 or WP_000152557.1 or SEEN199_RS28775 or SEEN199_RS37280 or SEEN199_RS38155

16. Cephalosporin-C acetylhdrolase (CSPRNAH)
   Cephalosporin C + H2O <-> Acetate + Deacetylcephalosporin C + H+  (cytosol)
   Genes: WP_000213959.1

17. 2,2-Dialkylglycine carboxylyase(amino-transferring) (DAGCL)
   2,2-Dialkylglycine + 2 H+ + Pyruvate <-> L-alanine + CO2 + Dialkyl ketone  (cytosol)
   Genes: WP_000780208.1

18. Malonyl-CoA:3,4-dichloroaniline N-malonyltransferase (DCAMT)
   3,4-Dichloroaniline + Malonyl-CoA <-> N-(3,4-Dichlorophenyl)-malonamate + CoA  (cytosol)
   Genes: SEEN199_RS38085 or WP_000200321.1

19. 5,6-dihydro-5-fluorouracil amidohydrolase (DHFUAH)
   5,6-Dihydro-5-fluorouracil + H2O <-> alpha-Fluoro-beta-ureidopropionic acid + H+  (cytosol)
   Genes: SEEN199_RS30230

20. 5-deoxy-5-fluorocytidine aminohydrolase (DOFCAH)
   5-Deoxy-5-fluorocytidine + H2O + H+ <-> 5-Deoxy-5-fluorouridine + Ammonium  (cytosol)
   Genes: SEEN199_RS35650

21. N-Formimino-L-aspartate iminohydrolase (FASPIH)
   H2O + N-Formimino-L-aspartate <-> N-Formyl-L-aspartate + Ammonium  (cytosol)
   Genes: SEEN199_RS35725

22. ATP:5-fluorodeoxyuridine 5-phosphotransferase (FDOUPT)
   5-Fluorodeoxyuridine + ATP <-> 5-Fluorodeoxyuridine monophosphate + ADP  (cytosol)
   Genes: WP_001173663.1

23. 5-fluoromuconolactone lyase (decyclizing) (FMLL)
   2-Fluoro-cis,cis-muconate + H+ <-> 5-Fluoromuconolactone  (cytosol)
   Genes: WP_001129708.1

24. ATP:5-fluorouridine 5-phosphotransferase (FUDNPT)
   5-Fluorouridine + ATP <-> 5-Fluorouridine monophosphate + ADP  (cytosol)
   Genes: WP_000806780.1 or SEEN199_RS33870

25. 5-fluorouridine monophosphate:diphosphate phospho-alpha-D-ribosyl-transferase (FUMNPRT)
   5-Fluorouracil + H+ + 5-Phospho-alpha-D-ribose 1-diphosphate <-> 5-Fluorouridine monophosphate + Diphosphate  (cytosol)
   Genes: WP_000334205.1 or SEEN199_RS30815

26. ATP:guanidinoethyyl-methyl-phosphate phosphotransferase (GEMPPT)
   ATP + Guanidinoethyl methyl phosphate <-> ADP + H+ + N-Phosphoguanidinoethyl methyl phosphate  (cytosol)
   Genes: SEEN199_RS30105 or WP_000529555.1

27. Trichloroethanol:NAD+ Oxidoreductase (HMR_7038), EC 1.1.1.1
   Chloral Hydrate + H+ + NADH -> Trichloroethanol + H2O + NAD+  (cytosol)
   Genes: SEEN199_RS38155 or SEEN199_RS37280 or SEEN199_RS28775 or WP_000152557.1 or WP_000864928.1 or SEEN199_RS39845

28. 4-Hydroxymethylsalicylaldehyde: NAD+ Oxidoreductase (HMSALDOR)
   2-Hydroxy-4-hydroxymethyl-benzaldehyde + H2O + NAD+ <-> 4-Hydroxymethylsalicylate + 2 H+ + NADH  (cytosol)
   Genes: WP_000799940.1 or WP_001289138.1 or SEEN199_RS42335

29. 1-Hydroxy-2-naphthaldehyde: NAD+ Oxidoreductase (HNALDOR)
   1-Hydroxy-2-naphthaldehyde + H2O + NAD+ <-> 1-Hydroxy-2-naphthoate + 2 H+ + NADH  (cytosol)
   Genes: WP_000799940.1 or SEEN199_RS42335 or WP_001289138.1

30. 2-hydroxy-6-oxocyclohexane-1-carbonyl-CoA hydrolase (decyclizing) (HOCHCCOAH)
   6-Oxo-2-hydroxycyclohexane-1-carboxyl-CoA + H2O <-> 3-Hydroxypimelyl-CoA + H+  (cytosol)
   Genes: SEEN199_RS28315 or WP_000425484.1

31. 6-oxocyclohex-1-ene-1-carbonyl-CoA hydrolase (decyclizing) (OCHCCOAH)
   6-Ketoxycyclohex-1-ene-1-carboxyl-CoA + 2 H2O <-> 3-Hydroxypimelyl-CoA + H+  (cytosol)
   Genes: SEEN199_RS27460

32. 4-hydroxy-5-phenyltetrahydro-1,3-oxazin-2-one:NAD+ oxidoreductase (HPTHOOR)
   4-Hydroxy-5-phenyltetrahydro-1,3-oxazin-2-one + NAD+ <-> 5-Phenyl-1,3-oxazinane-2,4-dione + H+ + NADH  (cytosol)
   Genes: SEEN199_RS28775 or WP_000152557.1 or SEEN199_RS39845 or WP_000864928.1 or SEEN199_RS37280 or SEEN199_RS38155

33. 3-Isopropylbut-3-enoyl-CoA thioesterase (IPBET)
   3-Isopropylbut-3-enoyl-CoA + H2O <-> 3-Isopropylbut-3-enoic acid + CoA + 2 H+  (cytosol)
   Genes: SEEN199_RS28315 or WP_000425484.1

34. 4-Isopropenyl-2-oxy-cyclohexanecarboxyl-CoA Hydrolase (IPOCHCCOAH)
   4-Isopropenyl-2-ketocyclohexane-1-carboxyl-CoA + H2O <-> 3-Isopropenylpimelyl-CoA + H+  (cytosol)
   Genes: SEEN199_RS27460

35. 2-Ketocyclohexane-1-carboxyl-CoA Hydrolase (KCHCCOAH)
   2-Oxocyclohexane-1-carbonyl-CoA + H2O <-> 2 H+ + Pimeloyl-CoA  (cytosol)
   Genes: WP_000425484.1 or SEEN199_RS28315

36. ATP:5-methyldeoxycytidine-5-phosphate phosphotransferase (MDOCPPT)
   ATP + Deoxy-5-methylcytidylate <-> 5-Methyldeoxycytidine diphosphate + ADP  (cytosol)
   Genes: WP_000224567.1

37. 3-Methylsalicylaldehyde: NAD+ Oxidoreductase (MSALDOR)
   H2O + 2-Hydroxy-3-methylbenzaldehyde + NAD+ <-> 3-Methylsalicylate + 2 H+ + NADH  (cytosol)
   Genes: SEEN199_RS42335 or WP_001289138.1 or WP_000799940.1

38. 1-Naphthaldehyde: NAD+ Oxidoreductase (NPTHALDOR)
   1-Naphthaldehyde + H2O + NAD+ <-> alpha-Naphthoic acid + 2 H+ + NADH  (cytosol)
   Genes: WP_000799940.1 or SEEN199_RS42335 or WP_001289138.1

39. 2-Naphthaldehyde: NAD+ Oxidoreductase (NPTHLTOR)
   2-Naphthaldehyde + H2O + NAD+ <-> beta-Naphthoic acid + 2 H+ + NADH  (cytosol)
   Genes: SEEN199_RS42335 or WP_001289138.1 or WP_000799940.1

40. 6-Oxo-2-hydroxy-7-(4-chlorophenyl)-3,8,8-trichloroocta-2E,4E,7E-trienoate hydrolase (OHTCOTH)
   6-Oxo-2-hydroxy-7-(4-chlorophenyl)-3,8,8-trichloroocta-2E,4E,7E- trienoate + H2O <-> 2-(4-Chlorophenyl)-3,3-dichloropropenoate + H+ + 2-Hydroxy-3-chloropenta-2,4-dienoate  (cytosol)
   Genes: SEEN199_RS27460

41. Penicillin hydrolase (PCNH)
   H2O + Penicillin <-> H+ + Penicilloic acid  (cytosol)
   Genes: SEEN199_RS30230

42. Penicillin G Hydrolase (PNCLNH)
   H2O + Penicillin G -> Benzylpenicilloic acid + H+  (cytosol)
   Genes: SEEN199_RS30230

43. Paraoxon Hydrolase (POXNH)
   H2O + Paraoxon <-> 4-nitrophenolate + Diethylphosphoric acid + H+  (cytosol)
   Genes: WP_001532879.1 or SEEN199_RS36185

44. Parathion Hydrolase (PTHNH)
   H2O + Parathion <-> 4-nitrophenolate + Diethylthiophosphoric acid + H+  (cytosol)
   Genes: SEEN199_RS36185 or WP_001532879.1

45. 2-phenyl-1,3-propanediol monocarbamate:NAD+ oxidoreductase (PPDMCOR)
   2-Phenyl-1,3-propanediol monocarbamate + NAD+ <-> 3-Carbamoyl-2-phenylpropionaldehyde + H+ + NADH  (cytosol)
   Genes: WP_000864928.1 or SEEN199_RS39845 or WP_000152557.1 or SEEN199_RS28775 or SEEN199_RS38155 or SEEN199_RS37280

46. trans-3-Chloro-2-propene-1-ol:NAD+ oxidoreductase (TCLPOR)
   NAD+ + trans-3-Chloro-2-propene-1-ol <-> H+ + NADH + trans-3-Chloroallyl aldehyde  (cytosol)
   Genes: WP_000152557.1 or SEEN199_RS28775 or WP_000864928.1 or SEEN199_RS39845 or SEEN199_RS38155 or SEEN199_RS37280

47. 6-thioinosine 5-monophosphate:NAD+ oxidoreductase (TIMNPOR)
   6-Thioinosine 5-monophosphate + H2O + NAD+ <-> 6-Thioxanthine 5-monophosphate + H+ + NADH  (cytosol)
   Genes: WP_000944174.1

48. ATP:viomycin O-phosphotransferase (VMCNPT)
   ATP + Viomycin <-> ADP + H+ + O-Phosphoviomycin  (cytosol)
   Genes: WP_000002900.1 or SEEN199_RS40940